PWY-8440 in an organism or community that the file does not name
Subsystem of ccme_p (ZOROLOLO/Chroococcidiopsis_GEM), a genome-scale metabolic model of an organism or community that the file does not name. It holds 12 reactions and 3 genes.

reaction | equation | compartment | EC | gene rule | PMID
Adenosine:phosphate alpha-D-ribosyltransferase | Phosphate + Adenosine ⇌ Adenine + Ribose 1-phosphate | cytosol | 2.4.2.1 | NZ_CP083761_1_146 | -
Deoxyadenosine:orthophosphate ribosyltransferase | Phosphate + Deoxyadenosine ⇌ Adenine + deoxyribose-1-phosphate | cytosol | 2.4.2.1 | NZ_CP083761_1_146 | -
Deoxyguanosine:orthophosphate ribosyltransferase | Phosphate + Deoxyguanosine ⇌ Guanine + deoxyribose-1-phosphate | cytosol | 2.4.2.1 | NZ_CP083761_1_146 | -
guanosine:phosphate alpha-D-ribosyltransferase | Phosphate + Guanosine ⇌ Ribose 1-phosphate + Guanine | cytosol | 2.4.2.1 | NZ_CP083761_1_146 | -
inosine:phosphate alpha-D-ribosyltransferase | Phosphate + Inosine ⇌ Ribose 1-phosphate + HYXN | cytosol | 2.4.2.1 | NZ_CP083761_1_146 | -
Deoxyinosine:orthophosphate ribosyltransferase | Phosphate + Deoxyinosine ⇌ HYXN + deoxyribose-1-phosphate | cytosol | 2.4.2.1 | NZ_CP083761_1_146 | -
deoxyuridine:orthophosphate 2-deoxy-D-ribosyltransferase | Phosphate + Deoxyuridine ⇌ Uracil + deoxyribose-1-phosphate | cytosol | 2.4.2.1 | NZ_CP083761_1_146 | -
purine-nucleoside:phosphate ribosyltransferase | Phosphate + Nebularine ⇌ Ribose 1-phosphate + Purine | cytosol | 2.4.2.1 | NZ_CP083761_1_146 | -
N-Ribosylnicotinamide:orthophosphate ribosyltransferase | Phosphate + N-Ribosylnicotinamide → H+ + Ribose 1-phosphate + Nicotinamide | cytosol | 2.4.2.1 | NZ_CP083761_1_146 | -
Nicotinate D-ribonucleoside:orthophosphate ribosyltransferase | Phosphate + Nicotinate D-ribonucleoside → H+ + Ribose 1-phosphate + Niacin | cytosol | 2.4.2.1 | NZ_CP083761_1_146 | -
Xanthosine:orthophosphate ribosyltransferase | Phosphate + Xanthosine → Ribose 1-phosphate + XAN | cytosol | 2.4.2.1 | NZ_CP083761_1_146 | -
ribose 1,5-bisphosphate isomerase | Ribose 1,5-bisphosphate ⇌ 2 H+ + D-Ribulose 1,5-bisphosphate | cytosol | 5.3.1.29 | NZ_CP083761_1_1867 or NZ_CP083761_1_4209 | -